A KEGG organism pathway
Organism: Bacillus subtilis PY79 (Prokaryotes > Bacteria > Bacilli > Bacillus)
The steps and any description are KEGG's general ones. This genome's genes are matched to them by orthology.

Reaction sequence 1 (genes listed for only part of it):
1. GTP => Formamidopyrimidine nucleoside triphosphate. GTP + H2O <=> Formamidopyrimidine nucleoside triphosphate (R00428, EC 3.5.4.16). Catalysed by GTP cyclohydrolase IA: U712_11045; GTP cyclohydrolase IB: U712_01720.
2. Formamidopyrimidine nucleoside triphosphate => 2,5-Diaminopyrimidine nucleoside triphosphate. Formamidopyrimidine nucleoside triphosphate + H2O <=> 2,5-Diaminopyrimidine nucleoside triphosphate + Formate (R05046, EC 3.5.4.16). Catalysed by GTP cyclohydrolase IA: U712_11045; GTP cyclohydrolase IB: U712_01720.
3. 2,5-Diaminopyrimidine nucleoside triphosphate <=> 2,5-Diamino-6-(5'-triphosphoryl-3',4'-trihydroxy-2'-oxopentyl)-amino-4-oxopyrimidine (R05048, EC 3.5.4.16). Catalysed by GTP cyclohydrolase IA: U712_11045; GTP cyclohydrolase IB: U712_01720.
4. 2,5-Diamino-6-(5'-triphosphoryl-3',4'-trihydroxy-2'-oxopentyl)-amino-4-oxopyrimidine => 7,8-Dihydroneopterin 3'-triphosphate. 7,8-Dihydroneopterin 3'-triphosphate + H2O <=> 2,5-Diamino-6-(5'-triphosphoryl-3',4'-trihydroxy-2'-oxopentyl)-amino-4-oxopyrimidine (R04639, EC 3.5.4.16). Catalysed by GTP cyclohydrolase IA: U712_11045; GTP cyclohydrolase IB: U712_01720.
5. 7,8-Dihydroneopterin 3'-triphosphate => Dihydroneopterin phosphate. Reaction R04638. No gene is listed for this step.
6. Dihydroneopterin phosphate => 7,8-Dihydroneopterin. Reaction R04621. No gene is listed for this step.
- Alternative to steps 5-6: 7,8-Dihydroneopterin 3'-triphosphate => 7,8-Dihydroneopterin. 7,8-Dihydroneopterin 3'-triphosphate + 3 H2O <=> 7,8-Dihydroneopterin + 3 Orthophosphate (R04620, EC 3.1.3.1). Catalysed by alkaline phosphatase: U712_02870, U712_04790; alkaline phosphatase D: U712_01350.
7. 7,8-Dihydroneopterin => 6-(Hydroxymethyl)-7,8-dihydropterin. 7,8-Dihydroneopterin <=> Glycolaldehyde + 6-(Hydroxymethyl)-7,8-dihydropterin (R03504, EC 4.1.2.25). Catalysed by 7,8-dihydroneopterin aldolase/epimerase/oxygenase: U712_00400.
8. 6-(Hydroxymethyl)-7,8-dihydropterin => 6-Hydroxymethyl-7,8-dihydropterin diphosphate. ATP + 6-(Hydroxymethyl)-7,8-dihydropterin <=> AMP + 6-Hydroxymethyl-7,8-dihydropterin diphosphate (R03503, EC 2.7.6.3). Catalysed by 2-amino-4-hydroxy-6-hydroxymethyldihydropteridine diphosphokinase: U712_00405.
9. From the product of step 7: 6-(Hydroxymethyl)-7,8-dihydropterin => Dihydropteroate. 6-(Hydroxymethyl)-7,8-dihydropterin + 4-Aminobenzoate <=> Dihydropteroate + H2O (R03066, EC 2.5.1.15). Catalysed by dihydropteroate synthase: U712_00395.
10. From the product of step 8: 6-Hydroxymethyl-7,8-dihydropterin diphosphate => Dihydropteroate. 6-Hydroxymethyl-7,8-dihydropterin diphosphate + 4-Aminobenzoate <=> Diphosphate + Dihydropteroate (R03067, EC 2.5.1.15). Catalysed by dihydropteroate synthase: U712_00395.
11. Dihydropteroate => Dihydrofolate. ATP + Dihydropteroate + L-Glutamate <=> ADP + Orthophosphate + Dihydrofolate (R02237, EC 6.3.2.12, 6.3.2.17). Catalysed by dihydrofolate synthase / folylpolyglutamate synthase: U712_13845.
12. Dihydrofolate <=> Tetrahydrofolate. Tetrahydrofolate + NAD+ <=> Dihydrofolate + NADH + H+ (R00936, EC 1.5.1.3). Catalysed by dihydrofolate reductase: U712_10540. Alternatively: Tetrahydrofolate + NADP+ <=> Dihydrofolate + NADPH + H+ (R00939, EC 1.5.1.3). Catalysed by dihydrofolate reductase: U712_10540.

Reaction sequence 2:
1. GTP => Formamidopyrimidine nucleoside triphosphate. Reaction R00428 (U712_11045, U712_01720), as in step 1 of reaction sequence 1.
2. Formamidopyrimidine nucleoside triphosphate => 2,5-Diaminopyrimidine nucleoside triphosphate. Reaction R05046 (U712_11045, U712_01720), as in step 2 of reaction sequence 1.
3. 2,5-Diaminopyrimidine nucleoside triphosphate => 2,5-Diamino-6-(5'-triphosphoryl-3',4'-trihydroxy-2'-oxopentyl)-amino-4-oxopyrimidine. Reaction R05048 (U712_11045, U712_01720), as in step 3 of reaction sequence 1.
4. 2,5-Diamino-6-(5'-triphosphoryl-3',4'-trihydroxy-2'-oxopentyl)-amino-4-oxopyrimidine => 7,8-Dihydroneopterin 3'-triphosphate. Reaction R04639 (U712_11045, U712_01720), as in step 4 of reaction sequence 1.
5. 7,8-Dihydroneopterin 3'-triphosphate => 6-Carboxy-5,6,7,8-tetrahydropterin. 7,8-Dihydroneopterin 3'-triphosphate + H2O <=> 6-Carboxy-5,6,7,8-tetrahydropterin + Acetaldehyde + Triphosphate (R09959, EC 4.1.2.50). Catalysed by 6-pyruvoyltetrahydropterin/6-carboxytetrahydropterin synthase: U712_07175.
6. 6-Carboxy-5,6,7,8-tetrahydropterin => 7-Carboxy-7-carbaguanine. 6-Carboxy-5,6,7,8-tetrahydropterin <=> 7-Carboxy-7-carbaguanine + Ammonia (R10002, EC 4.3.99.3). Catalysed by 7-carboxy-7-deazaguanine synthase: U712_07180.
7. 7-Carboxy-7-carbaguanine => 7-Cyano-7-carbaguanine. 2 ATP + Ammonia + 7-Carboxy-7-carbaguanine <=> 2 AMP + 2 Diphosphate + 7-Cyano-7-carbaguanine (R09978, EC 6.3.4.20). Catalysed by 7-cyano-7-deazaguanine synthase: U712_07170.
8. 7-Cyano-7-carbaguanine => 7-Aminomethyl-7-carbaguanine. 7-Aminomethyl-7-carbaguanine + 2 NADP+ <=> 7-Cyano-7-carbaguanine + 2 NADPH + 2 H+ (R07605, EC 1.7.1.13). Catalysed by 7-cyano-7-deazaguanine reductase: U712_07185.

Reaction sequence 3:
1. GTP => (8S)-3',8-Cyclo-7,8-dihydroguanosine 5'-triphosphate. GTP + S-Adenosyl-L-methionine + Reduced acceptor <=> (8S)-3',8-Cyclo-7,8-dihydroguanosine 5'-triphosphate + 5'-Deoxyadenosine + L-Methionine + Acceptor (R09394, EC 4.1.99.22). Catalysed by GTP 3',8-cyclase: U712_18465.
2. (8S)-3',8-Cyclo-7,8-dihydroguanosine 5'-triphosphate => Precursor Z. (8S)-3',8-Cyclo-7,8-dihydroguanosine 5'-triphosphate + H2O <=> Precursor Z + Diphosphate (R11372, EC 4.6.1.17). Catalysed by cyclic pyranopterin monophosphate synthase: U712_02985.
3. Precursor Z => Molybdopterin. Precursor Z + 2 Thiocarboxy-[sulfur-carrier protein] <=> Molybdopterin + 2 Sulfur-carrier protein (R09395, EC 2.8.1.12). Catalysed by molybdopterin synthase catalytic subunit: U712_07515.
4. Molybdopterin => Adenylated molybdopterin. ATP + Molybdopterin <=> Diphosphate + Adenylated molybdopterin (R09726, EC 2.7.7.75). Catalysed by molybdopterin adenylyltransferase: U712_14610.
5. Adenylated molybdopterin => Molybdoenzyme molybdenum cofactor. Adenylated molybdopterin + Molybdate <=> Molybdoenzyme molybdenum cofactor + AMP + H2O (R09735, EC 2.10.1.1). Catalysed by molybdopterin molybdotransferase: U712_07505.

Further reactions:
- GTP => 2,5-Diamino-6-(5-phospho-D-ribosylamino)pyrimidin-4(3H)-one. GTP + 4 H2O <=> Formate + 2,5-Diamino-6-(5-phospho-D-ribosylamino)pyrimidin-4(3H)-one + 2 Orthophosphate (R00425, EC 3.5.4.25). Catalysed by 3,4-dihydroxy 2-butanone 4-phosphate synthase / GTP cyclohydrolase II: U712_11300.
- 7,8-Dihydroneopterin 3'-triphosphate => 6-Pyruvoyltetrahydropterin. 7,8-Dihydroneopterin 3'-triphosphate <=> 6-Pyruvoyltetrahydropterin + Triphosphate (R04286, EC 4.2.3.12). Catalysed by 6-pyruvoyltetrahydropterin/6-carboxytetrahydropterin synthase: U712_07175.
- 7,8-Dihydroneopterin => 7,8-Dihydroxanthopterin. 7,8-Dihydroneopterin + Oxygen <=> 7,8-Dihydroxanthopterin + Formate + Glycolaldehyde (R11037, EC 1.13.11.81). Catalysed by 7,8-dihydroneopterin aldolase/epimerase/oxygenase: U712_00400.
- 7,8-Dihydroneopterin <=> 7,8-Dihydromonapterin (R11073, EC 5.1.99.8). Catalysed by 7,8-dihydroneopterin aldolase/epimerase/oxygenase: U712_00400.
- Dihydrofolate <=> Folate. Dihydrofolate + NAD+ <=> Folate + NADH + H+ (R02235, EC 1.5.1.3). Catalysed by dihydrofolate reductase: U712_10540.
- Folate => Tetrahydrofolate. Tetrahydrofolate + 2 NAD+ <=> Folate + 2 NADH + 2 H+ (R00937, EC 1.5.1.3). Catalysed by dihydrofolate reductase: U712_10540.
- Tetrahydrofolate <=> THF-L-glutamate. ATP + Tetrahydrofolate + L-Glutamate <=> ADP + Orthophosphate + THF-L-glutamate (R00942, EC 6.3.2.17). Catalysed by dihydrofolate synthase / folylpolyglutamate synthase: U712_13845.
- Folate => Tetrahydrofolate. Tetrahydrofolate + 2 NADP+ <=> Folate + 2 NADPH + 2 H+ (R00940, EC 1.5.1.3). Catalysed by dihydrofolate reductase: U712_10540.
- Dihydrofolate <=> Folate. Dihydrofolate + NADP+ <=> Folate + NADPH + H+ (R02236, EC 1.5.1.3). Catalysed by dihydrofolate reductase: U712_10540.
- 7,8-Dihydrobiopterin => Tetrahydrobiopterin. Tetrahydrobiopterin + NADP+ <=> 7,8-Dihydrobiopterin + NADPH + H+ (R11765, EC 1.5.1.3). Catalysed by dihydrofolate reductase: U712_10540.
- Molybdoenzyme molybdenum cofactor => Guanylyl molybdenum cofactor. Molybdoenzyme molybdenum cofactor + GTP <=> Guanylyl molybdenum cofactor + Diphosphate (R11581, EC 2.7.7.77). Catalysed by molybdenum cofactor guanylyltransferase: U712_07495.
- 4-Amino-4-deoxychorismate => 4-Aminobenzoate. 4-Amino-4-deoxychorismate <=> 4-Aminobenzoate + Pyruvate (R05553, EC 4.1.3.38). Catalysed by 4-amino-4-deoxychorismate lyase: U712_00390.
- Chorismate => 4-Amino-4-deoxychorismate. Chorismate + 2 L-Glutamine + H2O <=> 4-Amino-4-deoxychorismate + 2 L-Glutamate + Ammonia (R12939, EC 2.6.1.123). Catalysed by 4-amino-4-deoxychorismate synthase (2-amino-4-deoxychorismate-forming) component II: U712_00385; 4-amino-4-deoxychorismate synthase (2-amino-4-deoxychorismate-forming) component I: U712_00380.
- THF-polyglutamate <=> THF-polyglutamate. ATP + THF-polyglutamate(n) + L-Glutamate <=> ADP + Orthophosphate + THF-polyglutamate(n+1) (R04241, EC 6.3.2.17). Catalysed by dihydrofolate synthase / folylpolyglutamate synthase: U712_13845.

Compounds on the reference map, across all species:
GTP; Tetrahydrofolate; 5-Phospho-alpha-D-ribose 1-diphosphate; 4-Hydroxybenzoate; Chorismate; Glycolaldehyde; Dihydrobiopterin; Tetrahydrobiopterin; Dihydrofolate; Folate; 4-Aminobenzoate; Sepiapterin; Dihydropteroate; 5,6,7,8-Tetrahydromethanopterin; 6-(Hydroxymethyl)-7,8-dihydropterin; 2,5-Diamino-6-(5-phospho-D-ribosylamino)pyrimidin-4(3H)-one; Pyrimidodiazepine; 7,8-Dihydrobiopterin; THF-polyglutamate; 6-Pyruvoyltetrahydropterin; 6-Lactoyl-5,6,7,8-tetrahydropterin; 6-Hydroxymethyl-7,8-dihydropterin diphosphate; 7,8-Dihydroneopterin; 7,8-Dihydroneopterin 3'-triphosphate; Formamidopyrimidine nucleoside triphosphate; 2,5-Diaminopyrimidine nucleoside triphosphate; Molybdopterin; Dihydroneopterin phosphate; Neopterin; 7,8-Dihydromethanopterin; 2,5-Diamino-6-(5'-triphosphoryl-3',4'-trihydroxy-2'-oxopentyl)-amino-4-oxopyrimidine; Biopterin; THF-L-glutamate; 4-Amino-4-deoxychorismate; 4a-Hydroxytetrahydrobiopterin; 7-Cyano-7-carbaguanine; 7-Aminomethyl-7-carbaguanine; Molybdoenzyme molybdenum cofactor; Precursor Z; Tetrahydrosarcinapterin; Adenylated molybdopterin; Guanylyl molybdenum cofactor; 6-Carboxy-5,6,7,8-tetrahydropterin; 7-Carboxy-7-carbaguanine; L-threo-Tetrahydrobiopterin; 4-(beta-D-Ribofuranosyl)aniline 5'-phosphate; N-[(7,8-Dihydropterin-6-yl)methyl]-4-(beta-D-ribofuranosyl)aniline 5'-phosphate; 7,8-Dihydroneopterin 2'-phosphate; 7,8-Dihydroneopterin 2',3'-cyclic phosphate; 5,6,7,8-Tetrahydromonapterin; 7,8-Dihydromonapterin; 7,8-Dihydroxanthopterin; 7,8-Dihydromonapterin 3'-triphosphate; 4-(beta-D-Ribofuranosyl)phenol 5'-phosphate; (8S)-3',8-Cyclo-7,8-dihydroguanosine 5'-triphosphate; Cytidylyl molybdenum cofactor; Thio-molybdenum cofactor; 6-(1'-Hydroxy-2'-oxopropyl)-tetrahydropterin

This pathway is Folate biosynthesis - Bacillus subtilis PY79.
KEGG pathway bsp00790
Class: Metabolism > Metabolism of cofactors and vitamins

Modules complete in this genome:
- Tetrahydrofolate biosynthesis, GTP => THF (M00126)
- Molybdenum cofactor biosynthesis, GTP => molybdenum cofactor (M00880)
- PreQ1 biosynthesis, GTP => 7-Aminomethyl-7-deazaguanine (M00988)

Related pathways:
- Purine metabolism; Benzoate degradation; Phenylalanine, tyrosine and tryptophan biosynthesis; One carbon pool by folate; Methane metabolism
